Transport, Outer Membrane in Bacteroides coprophilus DSM 18228 JCM 13818
Subsystem of EMBL GEMs Bacteroides coprophilus DSM 18228 JCM 13818, a genome-scale metabolic model of Bacteroides coprophilus DSM 18228 JCM 13818. It holds 8 reactions and 2 genes.
The model file names no subsystems; reactions are grouped by the subsystem or pathway that their identifiers have in BiGG, VMH, KEGG or MetaCyc, so a group may be only a fragment of its pathway.

1. 3-methylbutanoic acid transport via diffusion (extracellular to periplasm)
   3-Methylbutanoic acid [extracellular space] <=> 3-Methylbutanoic acid [periplasm]
   Genes: I6J50_RS06645 [WP_008139794_1]

2. Deoxyadenosine transport via diffusion (extracellular to periplasm)
   Deoxyadenosine [extracellular space] <=> Deoxyadenosine [periplasm]

3. Deoxycytidine transport via diffusion (extracellular to periplasm)
   Deoxycytidine [extracellular space] <=> Deoxycytidine [periplasm]

4. Deoxyuridine transport via diffusion (extracellular to periplasm)
   Deoxyuridine [extracellular space] <=> Deoxyuridine [periplasm]

5. Guanine transport via diffusion (extracellular to periplasm)
   Guanine [extracellular space] <=> Guanine [periplasm]
   Genes: I6J50_RS06645 [WP_008139794_1]

6. 4-hydroxyphenylacetate transport via diffusion (extracellular to periplasm)
   4-Hydroxyphenylacetate [extracellular space] <=> 4-Hydroxyphenylacetate [periplasm]
   Genes: I6J50_RS13520 [WP_008144739_1]

7. KDO(2)-lipid IV A transport via vector (periplasm to extracellular)
   KDO(2)-lipid IV(A) [periplasm] => KDO(2)-lipid IV(A) [extracellular space]

8. Toluene  outer membrane porin transport
   Toluene [extracellular space] <=> Toluene [periplasm]
   Genes: I6J50_RS06645 [WP_008139794_1]

Genes: I6J50_RS06645, I6J50_RS13520